# Xylene degradation - Rhodococcus sp. DMU1
KEGG pathway rhdm00622
Organism: Rhodococcus sp. DMU1 (Prokaryotes > Bacteria > Actinomycetota > Rhodococcus)
Genes are placed on KEGG's reference pathway by orthology. The organism may not use every step.
Only part of this genome's gene assignments is listed here.
Class: Metabolism > Xenobiotics biodegradation and metabolism

## Benzoate degradation, benzoate => catechol / methylbenzoate => methylcatechol (module M00551, complete in this genome)
Step 1: Benzoate => (1R,6S)-1,6-Dihydroxycyclohexa-2,4-diene-1-carboxylate. Benzoate + NADH + H+ + Oxygen <=> (1R,6S)-1,6-Dihydroxycyclohexa-2,4-diene-1-carboxylate + NAD+ (R05621, EC 1.14.12.10). Catalysed by benzoate/toluate 1,2-dioxygenase subunit alpha: benA (HFP48_25215); benzoate/toluate 1,2-dioxygenase subunit beta: benB (HFP48_25220).
Step 2: (1R,6S)-1,6-Dihydroxycyclohexa-2,4-diene-1-carboxylate => Catechol. (1R,6S)-1,6-Dihydroxycyclohexa-2,4-diene-1-carboxylate + NAD+ <=> Catechol + NADH + CO2 + H+ (R00813, EC 1.3.1.25). Catalysed by dihydroxycyclohexadiene carboxylate dehydrogenase: HFP48_25230.
Step 3: New starting compound: Toluate => cis-1,2-Dihydroxy-4-methylcyclohexa-3,5-diene-1-carboxylate. Toluate + Oxygen + NADH + H+ <=> cis-1,2-Dihydroxy-4-methylcyclohexa-3,5-diene-1-carboxylate + NAD+ (R05290, EC 1.14.12.-). Catalysed by benzoate/toluate 1,2-dioxygenase subunit alpha: benA; benzoate/toluate 1,2-dioxygenase subunit beta: benB.
Step 4: cis-1,2-Dihydroxy-4-methylcyclohexa-3,5-diene-1-carboxylate => 4-Methylcatechol. cis-1,2-Dihydroxy-4-methylcyclohexa-3,5-diene-1-carboxylate + NAD+ <=> 4-Methylcatechol + CO2 + NADH + H+ (R05292, EC 1.3.1.67). Catalysed by dihydroxycyclohexadiene carboxylate dehydrogenase: HFP48_25230.
Step 5: New starting compound: o-Toluate => 1,2-Dihydroxy-6-methylcyclohexa-3,5-dienecarboxylate. o-Toluate + Oxygen + NADH + H+ <=> 1,2-Dihydroxy-6-methylcyclohexa-3,5-dienecarboxylate + NAD+ (R05428, EC 1.14.12.-). Catalysed by benzoate/toluate 1,2-dioxygenase subunit alpha: benA; benzoate/toluate 1,2-dioxygenase subunit beta: benB.
Step 6: 1,2-Dihydroxy-6-methylcyclohexa-3,5-dienecarboxylate => 2,3-Dihydroxytoluene. 1,2-Dihydroxy-6-methylcyclohexa-3,5-dienecarboxylate + NAD+ <=> 2,3-Dihydroxytoluene + NADH + CO2 + H+ (R05314, EC 1.3.1.68). Catalysed by dihydroxycyclohexadiene carboxylate dehydrogenase: HFP48_25230.
Step 7: New starting compound: m-Methylbenzoate => 1,6-Dihydroxy-5-methylcyclohexa-2,4-dienecarboxylate. m-Methylbenzoate + NADH + Oxygen + H+ <=> 1,6-Dihydroxy-5-methylcyclohexa-2,4-dienecarboxylate + NAD+ (R05665, EC 1.14.12.-). Catalysed by benzoate/toluate 1,2-dioxygenase subunit alpha: benA; benzoate/toluate 1,2-dioxygenase subunit beta: benB.
Step 8: 1,6-Dihydroxy-5-methylcyclohexa-2,4-dienecarboxylate => 2,3-Dihydroxytoluene. 1,6-Dihydroxy-5-methylcyclohexa-2,4-dienecarboxylate + NAD+ <=> 2,3-Dihydroxytoluene + CO2 + NADH + H+ (R05309, EC 1.3.1.-). Catalysed by dihydroxycyclohexadiene carboxylate dehydrogenase: HFP48_25230.

## Further reactions
p-Tolualdehyde => Toluate. p-Tolualdehyde + NADP+ + H2O <=> Toluate + NADPH + H+ (R05289, EC 1.2.1.28). Catalysed by benzaldehyde dehydrogenase (NAD): HFP48_09585.
2-Methylbenzaldehyde => o-Toluate. 2-Methylbenzaldehyde + NADP+ + H2O <=> o-Toluate + NADPH + H+ (R05663, EC 1.2.1.28). Catalysed by benzaldehyde dehydrogenase (NAD): HFP48_09585.
3-Methylbenzaldehyde => m-Methylbenzoate. 3-Methylbenzaldehyde + NADP+ + H2O <=> m-Methylbenzoate + NADPH + H+ (R05664, EC 1.2.1.28). Catalysed by benzaldehyde dehydrogenase (NAD): HFP48_09585.
4-Hydroxy-2-oxopentanoate => Pyruvate + Acetaldehyde. Acetaldehyde + Pyruvate <=> 4-Hydroxy-2-oxopentanoate (R00750, EC 4.1.3.39). Catalysed by 4-hydroxy 2-oxovalerate aldolase: dmpG (HFP48_03975), dmpG (HFP48_08855), dmpG (HFP48_10035), dmpG (HFP48_22710).
2-Oxo-5-methyl-cis-muconate => 2-Hydroxy-cis-hex-2,4-dienoate. 2-Oxo-5-methyl-cis-muconate <=> 2-Hydroxy-cis-hex-2,4-dienoate + CO2 (R05374, EC 4.1.1.77). Catalysed by 2-oxo-3-hexenedioate decarboxylase: HFP48_08795.
Toluate => cis-1,2-Dihydroxy-4-methylcyclohexa-3,5-diene-1-carboxylate. Toluate + Oxygen + NADPH + H+ <=> cis-1,2-Dihydroxy-4-methylcyclohexa-3,5-diene-1-carboxylate + NADP+ (R05291, EC 1.14.12.-). Catalysed by benzoate/toluate 1,2-dioxygenase subunit alpha: benA; benzoate/toluate 1,2-dioxygenase subunit beta: benB.
cis-1,2-Dihydroxy-4-methylcyclohexa-3,5-diene-1-carboxylate => 4-Methylcatechol. cis-1,2-Dihydroxy-4-methylcyclohexa-3,5-diene-1-carboxylate + NADP+ <=> 4-Methylcatechol + CO2 + NADPH + H+ (R05293, EC 1.3.1.67). Catalysed by dihydroxycyclohexadiene carboxylate dehydrogenase: HFP48_25230.

## Modules complete in this genome
Benzoate degradation, benzoate => catechol / methylbenzoate => methylcatechol (M00551)
